1496.5705.PATRIC.KEGGprot.bhi (csbl/cdifficile_diet_interactions): Biotin metabolism
Organism: an organism or community that the file does not name
4 reactions and 5 genes.
The model file names no subsystems; reactions are grouped by the subsystem or pathway that their identifiers have in BiGG, VMH, KEGG or MetaCyc, so a group may be only a fragment of its pathway.
Identifiers like sgl:SG1466 are KEGG genes, often of other species, which seem to stand in for this genome's matching genes.

- 7-8-Diaminononanoate + ATP + CO2 → Dethiobiotin + ADP + Phosphate + 3 H+ in the cytosol. 7,8-Diaminononanoate:carbon-dioxide cyclo-ligase (EC 6.3.3.3), encoded by sgl:SG1466.
- BIOT + ATP → Biotinyl-5-AMP + PPi in the cytosol. Biotin:CoA ligase (AMP-forming) (EC 6.2.1.11, 6.3.4.10, 6.3.4.11), encoded by hwc:Hqrw_3305 or wci:WS105_0555 or cdf:CD630_35580.
- Apo-[carboxylase] + Biotinyl-5-AMP ⇌ Holo-[carboxylase] + AMP + 2 H+ in the cytosol. Biotinyl-5'-AMP:apo-[carboxylase] ligase (AMP-forming) (EC 6.3.4.10, 6.3.4.11, 6.3.4.15), encoded by hwc:Hqrw_3305 or wci:WS105_0555 or cdf:CD630_35580.
- Malonyl-CoA + S-Adenosyl-L-methionine ⇌ Malonyl-CoA methyl ester + S-Adenosyl-homocysteine in the cytosol. S-Adenosyl-L-Methionine:Malonyl-Coa O-Methyltransferase (EC 2.1.1.197), encoded by vha:VIBHAR_01809.